One subsystem of GCF_020709465.1 (pascalaldo/bigg_models_data), a genome-scale metabolic model of an organism or community that the file does not name: 13 reactions and 14 genes.
The model file names no subsystems; reactions are grouped by the subsystem or pathway that their identifiers have in BiGG, VMH, KEGG or MetaCyc, so a group may be only a fragment of its pathway.

- H2O + Thiamin → 4-Amino-5-hydroxymethyl-2-methylpyrimidine + 4-Methyl-5-(2-hydroxyethyl)-thiazole + H+ in the cytosol. Aminopyrimidine aminohydrolase, no gene assigned.
- ATP + GTP → AMP + Guanosine 3'-diphosphate 5'-triphosphate + H+ in the cytosol. ATP:GTP 3'-diphosphotransferase (EC 2.7.6.5), encoded by CLOINNGCF_020709465_09170.
- ATP + NAD+ → ADP + NADP+ + H+ in the cytosol. NAD kinase, encoded by CLOINNGCF_020709465_14045.
- Nicotinate D-ribonucleoside + Phosphate ⇌ Nicotinate + Alpha-D-Ribose 1-phosphate + H+ in the cytosol. Nucleotide phosphatase, encoded by CLOINNGCF_020709465_03400.
- Phosphate + N Ribosylnicotinamide ⇌ Nicotinamide + Alpha-D-Ribose 1-phosphate + H+ in the cytosol. Purine-nucleoside phosphorylase, encoded by CLOINNGCF_020709465_03400.
- D-4'-Phosphopantothenate + CTP + L-Cysteine → N-((R)-4-Phosphopantothenoyl)-L-cysteine + CMP + Diphosphate + H+ in the cytosol. Phosphopantothenate-cysteine ligase, encoded by CLOINNGCF_020709465_04910.
- Fe2+ + Staphyloferrin A ⇌ Iron bound extracellular staphyloferrin A in the extracellular space. Staphyloferrin A Mediated Iron Acquisition, encoded by CLOINNGCF_020709465_07695.
- Fe2+ + Staphyloferrin B ⇌ Iron bound extracellular staphyloferrin B in the extracellular space. Staphyloferrin B Mediated Iron Acquisition, encoded by CLOINNGCF_020709465_07695.
- Hydrogen peroxide + Reduced thioredoxin → 2 H2O + Oxidized thioredoxin in the cytosol. Hydrogen peroxide reductase (thioredoxin) (EC 1.11.1.15, 1.11.1.16), encoded by CLOINNGCF_020709465_00315 or CLOINNGCF_020709465_03600 or CLOINNGCF_020709465_14620 or CLOINNGCF_020709465_17550 or (CLOINNGCF_020709465_00315 and CLOINNGCF_020709465_14620) or (CLOINNGCF_020709465_00315 and CLOINNGCF_020709465_18260) or (CLOINNGCF_020709465_07765 and CLOINNGCF_020709465_17550).
- ATP + L-Cysteine + 1-deoxy-D-xylulose 5-phosphate + L-Tyrosine → 4-Hydroxy-benzyl alcohol + 4-Methyl-5-(2-phosphoethyl)-thiazole + L-Alanine + AMP + CO2 + H2O + Diphosphate + H+ in the cytosol. Thiazole phosphate synthesis, encoded by CLOINNGCF_020709465_17920.
- ATP + Thiamin → AMP + Thiamine diphosphate + H+ in the cytosol. Thiamine diphosphokinase, encoded by CLOINNGCF_020709465_20480.
- N-Lipoyl gcvh-L protein + NAD+ → N-Lipoyl ADP-ribose gcvh-L protein + Nicotinamide in the cytosol. GcvH-L complex ADP ribosylation, no gene assigned.
- N-Lipoyl ADP-ribose gcvh-L protein + H2O → ADPribose + N-Lipoyl gcvh-L protein + H+ in the cytosol. GcvH-L complex reverse ADP ribosylation, encoded by CLOINNGCF_020709465_09720.

Genes: CLOINNGCF_020709465_09720, CLOINNGCF_020709465_09170, CLOINNGCF_020709465_14045, CLOINNGCF_020709465_03400, CLOINNGCF_020709465_04910, CLOINNGCF_020709465_07695, CLOINNGCF_020709465_00315, CLOINNGCF_020709465_03600, CLOINNGCF_020709465_14620, CLOINNGCF_020709465_17550, CLOINNGCF_020709465_18260, CLOINNGCF_020709465_07765, CLOINNGCF_020709465_17920, CLOINNGCF_020709465_20480

Subsystem: Cofactor and Prosthetic Group Metabolism